Pentose phosphate pathway in an organism or community that the file does not name
Subsystem of Leaf61 (apachecolab/GEM-Generation-Pipeline), a genome-scale metabolic model of an organism or community that the file does not name. It holds 21 reactions and 21 genes.

1. 5-dehydro-D-gluconate reductase, EC 1.1.1.69
   5-Dehydro-D-gluconate + H+ + NADPH → D-Gluconate + NADP+  (cytosol)
   Genes: WP_056137390.1 or WP_056144525.1

2. Gluconokinase, EC 2.7.1.12
   ATP + D-Gluconate → 6-Phospho-D-gluconate + ADP + H+  (cytosol)
   Genes: WP_056144280.1

3. 6-phosphogluconate dehydratase, EC 4.2.1.12
   6-Phospho-D-gluconate → 2-Dehydro-3-deoxy-D-gluconate 6-phosphate + H_2O  (cytosol)
   Genes: WP_056140615.1

4. 2-dehydro-3-deoxy-phosphogluconate aldolase, EC 4.1.2.14, 4.1.2.55
   2-Dehydro-3-deoxy-D-gluconate 6-phosphate → Glyceraldehyde 3-phosphate + Pyruvate  (cytosol)
   Genes: WP_056140612.1

5. Transaldolase, EC 2.2.1.2
   Glyceraldehyde 3-phosphate + Sedoheptulose 7-phosphate ⇌ D-Erythrose 4-phosphate + D-Fructose 6-phosphate  (cytosol)
   Genes: WP_056140631.1

6. Sedoheptulose 1,7-bisphosphate D-glyceraldehyde-3-phosphate-lyase, EC 4.1.2.13
   Sedoheptulose 1,7-bisphosphate ⇌ Dihydroxyacetone phosphate + D-Erythrose 4-phosphate  (cytosol)
   Genes: WP_056137991.1

7. Transketolase, EC 2.2.1.1
   D-Erythrose 4-phosphate + D-Xylulose 5-phosphate ⇌ D-Fructose 6-phosphate + Glyceraldehyde 3-phosphate  (cytosol)
   Genes: WP_056137491.1

8. Transketolase, EC 2.2.1.1
   Alpha-D-Ribose 5-phosphate + D-Xylulose 5-phosphate ⇌ Glyceraldehyde 3-phosphate + Sedoheptulose 7-phosphate  (cytosol)
   Genes: WP_056137491.1

9. Phosphofructokinase (s7p), EC 2.7.1.11
   ATP + Sedoheptulose 7-phosphate → ADP + H+ + Sedoheptulose 1,7-bisphosphate  (cytosol)
   Genes: WP_056138033.1

10. Hydrolysis of glycylphenylalanine, EC 3.4.11.2
   Glycylphenylalanine + H_2O → Glycine + L-Phenylalanine  (cytosol)
   Genes: WP_056139159.1 or WP_056141227.1

11. Arabinose reductase, EC 1.1.1.2, 1.1.1.21
   L-Arabinose + H+ + NADPH → L Arabinitol + NADP+  (cytosol)
   Genes: WP_056147285.1

12. Deoxyribokinase, EC 2.7.1.15
   ATP + Deoxyribose → 2-Deoxy-D-ribose 5-phosphate + ADP + H+  (cytosol)

13. Deoxyribose-phosphate aldolase, EC 4.1.2.4
   2-Deoxy-D-ribose 5-phosphate → Acetaldehyde + Glyceraldehyde 3-phosphate  (cytosol)
   Genes: WP_056137572.1

14. Phosphopentomutase 2 (deoxyribose), EC 5.4.2.7
   2-Deoxy-D-ribose 1-phosphate ⇌ 2-Deoxy-D-ribose 5-phosphate  (cytosol)
   Genes: WP_056137573.1

15. Beta-D-Glucose-6-phosphate NADP+ 1-oxoreductase, EC 1.1.1.363, 1.1.1.49
   Beta D glucose 6 phosphate + NADP+ → 6-phospho-D-glucono-1,5-lactone + H+ + NADPH  (cytosol)
   Genes: WP_056140623.1

16. Glucose 6-phosphate dehydrogenase, EC 1.1.1.363, 1.1.1.49
   D-Glucose 6-phosphate + NADP+ ⇌ 6-phospho-D-glucono-1,5-lactone + H+ + NADPH  (cytosol)
   Genes: WP_056140623.1

17. Glucose dehydrogenase (ubiquinone-8 as acceptor) (periplasm)
   D-Glucose [periplasm] + H_2O [periplasm] + Ubiquinone-8 [cytosol] → D-Gluconate [periplasm] + H+ [periplasm] + Ubiquinol-8 [cytosol]
   Genes: WP_229204873.1

18. Phosphopentomutase, EC 5.4.2.2, 5.4.2.7
   Alpha-D-Ribose 1-phosphate ⇌ Alpha-D-Ribose 5-phosphate  (cytosol)
   Genes: WP_056137573.1 or WP_056137690.1 or WP_056141058.1

19. Phosphoribosylpyrophosphate synthetase, EC 2.7.6.1
   ATP + Alpha-D-Ribose 5-phosphate ⇌ AMP + H+ + 5-Phospho-alpha-D-ribose 1-diphosphate  (cytosol)
   Genes: WP_019923428.1

20. Ribose-5-phosphate isomerase, EC 5.3.1.6
   Alpha-D-Ribose 5-phosphate ⇌ D-Ribulose 5-phosphate  (cytosol)
   Genes: WP_056140594.1

21. Ribulose 5-phosphate 3-epimerase, EC 5.1.3.1
   D-Ribulose 5-phosphate ⇌ D-Xylulose 5-phosphate  (cytosol)
   Genes: WP_019923874.1

Genes: WP_056137390.1, WP_056144525.1, WP_056147285.1, WP_056137572.1, WP_056140612.1, WP_056140615.1, WP_056137991.1, WP_056140623.1, WP_229204873.1, WP_056139159.1, WP_056141227.1, WP_056144280.1, WP_056138033.1, WP_056137573.1, WP_056137690.1, WP_056141058.1, WP_019923428.1, WP_019923874.1, WP_056140594.1, WP_056140631.1, WP_056137491.1